NAD salvage pathway II (PNC IV cycle) in an organism or community that the file does not name
Subsystem of Cecum.out.p_ctg.gfa.seq.fa.len.circular.fa.152 (ParkinsonLab/ChickenGIT_modeling), a genome-scale metabolic model of an organism or community that the file does not name. It holds 4 reactions and 1 gene.

reaction | equation | compartment | EC | gene rule | PMID
ATP:nicotinamide-nucleotide adenylyltransferase | ATP + Nicotinamide ribonucleotide ⇌ PPi + NAD | cytosol | 2.7.7.18 | - | -
ATP:nicotinamide-nucleotide adenylyltransferase | ATP + Nicotinate ribonucleotide ⇌ PPi + Deamido-NAD | cytosol | 2.7.7.18 | - | -
deamido-NAD+:ammonia ligase (AMP-forming) | ATP + NH3 + Deamido-NAD → 2 H+ + AMP + PPi + NAD | cytosol | 6.3.5.1 | Cecum_out_p_ctg_gfa_seq_fa_len_circular__403592_405439 | -
Deamido-NAD+:L-glutamine amido-ligase (AMP-forming) | H2O + ATP + Deamido-NAD + L-Glutamine → 2 H+ + AMP + PPi + NAD + L-Glutamate | cytosol | 6.3.5.1 | Cecum_out_p_ctg_gfa_seq_fa_len_circular__403592_405439 | -